# Nitrogen metabolism - Staphylococcus aureus subsp. aureus Mu50 (MRSA/VISA)
KEGG pathway sav00910
Organism: Staphylococcus aureus subsp. aureus Mu50 (MRSA/VISA) (Prokaryotes > Bacteria > Bacilli > Staphylococcus)
Derived from the reference map by orthology, which does not show that the pathway is active here.
Class: Metabolism > Energy metabolism

## Assimilatory nitrate reduction, nitrate => ammonia (module M00531, partly present)
(1) Nitrate <=> Nitrite. Nitrite + Acceptor + H2O <=> Nitrate + Reduced acceptor (R00798, EC 1.7.99.-). Catalysed by nitrate reductase / nitrite oxidoreductase, alpha subunit: narG (SAV2397); nitrate reductase / nitrite oxidoreductase, beta subunit: narH (SAV2396); nitrate reductase gamma subunit: narI (SAV2394).
(2) Nitrite => Ammonia. Ammonia + 3 NAD+ + 2 H2O <=> Nitrite + 3 NADH + 3 H+ (R00787, EC 1.7.1.4). Catalysed by nitrite reductase [NAD(P)H] small subunit: nasE (SAV2399); nitrite reductase [NAD(P)H] large subunit: nasD (SAV2400). Alternatively: Ammonia + 3 NADP+ + 2 H2O <=> Nitrite + 3 NADPH + 3 H+ (R00789, EC 1.7.1.4). Catalysed by nitrite reductase [NAD(P)H] small subunit: nasE; nitrite reductase [NAD(P)H] large subunit: nasD.

## Further reactions
Nitrate => Nitrite. Nitrate + Hydroquinone <=> Nitrite + Quinone + H2O (R09497, EC 1.7.5.1). Catalysed by nitrate reductase / nitrite oxidoreductase, alpha subunit: narG; nitrate reductase / nitrite oxidoreductase, beta subunit: narH; nitrate reductase gamma subunit: narI.
Carbamoyl phosphate => Carbamate. ATP + Carbamate <=> ADP + Carbamoyl phosphate (R01395, EC 2.7.2.2). Catalysed by carbamate kinase: SAV1170, arcC (SAV2632).
Ammonia => L-Glutamine. ATP + L-Glutamate + Ammonia <=> ADP + Orthophosphate + L-Glutamine (R00253, EC 6.3.1.2). Catalysed by glutamine synthetase: glnA (SAV1310).
L-Glutamate <=> Ammonia. L-Glutamate + NAD+ + H2O <=> 2-Oxoglutarate + Ammonia + NADH + H+ (R00243, EC 1.4.1.2). Catalysed by glutamate dehydrogenase: gudB (SAV0958).
L-Glutamate <=> Ammonia. L-Glutamate + NADP+ + H2O <=> 2-Oxoglutarate + Ammonia + NADPH + H+ (R00248, EC 1.4.1.13). Catalysed by glutamate synthase (NADPH) large chain: gltB (SAV0472); glutamate synthase (NADPH) small chain: gltD (SAV0473).
L-Glutamine => L-Glutamate. 2 L-Glutamate + NADP+ <=> L-Glutamine + 2-Oxoglutarate + NADPH + H+ (R00114, EC 1.4.1.13). Catalysed by glutamate synthase (NADPH) large chain: gltB; glutamate synthase (NADPH) small chain: gltD.
2-Nitropropane => Nitrite. Ethylnitronate + Oxygen + Reduced FMN <=> Acetaldehyde + Nitrite + FMN + H2O (R00025, EC 1.13.12.16). Catalysed by nitronate monooxygenase: SAV0920.
